# Amino sugar and nucleotide sugar metabolism - Cyanobacterium endosymbiont of Epithemia turgida
KEGG pathway ceo00520
Organism: Cyanobacterium endosymbiont of Epithemia turgida (Prokaryotes > Bacteria > Cyanobacteriota > unclassified Cyanobacteria)
Derived from the reference map by orthology, which does not show that the pathway is active here.
Class: Metabolism > Glycan biosynthesis and metabolism

[UDP-MurNAc biosynthesis, Fru-6P => UDP-MurNAc (module M00995, complete in this genome)]
Step 1: D-Fructose 6-phosphate => D-Glucosamine 6-phosphate. L-Glutamine + D-Fructose 6-phosphate <=> L-Glutamate + D-Glucosamine 6-phosphate (R00768, EC 2.6.1.16). Catalysed by glutamine---fructose-6-phosphate transaminase (isomerizing): glmS (ETSB_1245).
Step 2: D-Glucosamine 6-phosphate <=> alpha-D-Glucosamine 1-phosphate. alpha-D-Glucosamine 1-phosphate <=> D-Glucosamine 6-phosphate (R02060, EC 5.4.2.10). Catalysed by phosphoglucosamine mutase: glmM (ETSB_1156).
Step 3: alpha-D-Glucosamine 1-phosphate => N-Acetyl-alpha-D-glucosamine 1-phosphate. Acetyl-CoA + alpha-D-Glucosamine 1-phosphate <=> CoA + N-Acetyl-alpha-D-glucosamine 1-phosphate (R05332, EC 2.3.1.157). Catalysed by bifunctional UDP-N-acetylglucosamine pyrophosphorylase / glucosamine-1-phosphate N-acetyltransferase: glmU (ETSB_1418).
Step 4: N-Acetyl-alpha-D-glucosamine 1-phosphate => UDP-N-acetyl-alpha-D-glucosamine. UTP + N-Acetyl-alpha-D-glucosamine 1-phosphate <=> Diphosphate + UDP-N-acetyl-alpha-D-glucosamine (R00416, EC 2.7.7.23). Catalysed by bifunctional UDP-N-acetylglucosamine pyrophosphorylase / glucosamine-1-phosphate N-acetyltransferase: glmU.
Step 5: UDP-N-acetyl-alpha-D-glucosamine => UDP-N-acetyl-3-(1-carboxyvinyl)-D-glucosamine. Phosphoenolpyruvate + UDP-N-acetyl-alpha-D-glucosamine <=> UDP-N-acetyl-3-(1-carboxyvinyl)-D-glucosamine + Orthophosphate (R00660, EC 2.5.1.7). Catalysed by UDP-N-acetylglucosamine 1-carboxyvinyltransferase: murA (ETSB_1643).
Step 6: UDP-N-acetyl-3-(1-carboxyvinyl)-D-glucosamine => UDP-N-acetylmuramate. UDP-N-acetylmuramate + NAD+ <=> UDP-N-acetyl-3-(1-carboxyvinyl)-D-glucosamine + NADH + H+ (R03191, EC 1.3.1.98). Catalysed by UDP-N-acetylmuramate dehydrogenase: murB (ETSB_1667). Alternatively: UDP-N-acetylmuramate + NADP+ <=> UDP-N-acetyl-3-(1-carboxyvinyl)-D-glucosamine + NADPH + H+ (R03192, EC 1.3.1.98). Catalysed by UDP-N-acetylmuramate dehydrogenase: murB.

[UDP-Glc biosynthesis, Glc => UDP-Glc (module M00549, complete in this genome)]
Step 1: alpha-D-Glucose => alpha-D-Glucose 6-phosphate. ATP + alpha-D-Glucose <=> ADP + alpha-D-Glucose 6-phosphate (R01786, EC 2.7.1.2). Catalysed by glucokinase: glk (ETSB_1912); glucokinase: ETSB_1654.
Step 2: alpha-D-Glucose 6-phosphate <=> D-Glucose 1-phosphate. D-Glucose 1-phosphate <=> alpha-D-Glucose 6-phosphate (R00959, EC 5.4.2.2). Catalysed by phosphoglucomutase: pgm (ETSB_0064).
Step 3: D-Glucose 1-phosphate <=> UDP-glucose. UTP + D-Glucose 1-phosphate <=> Diphosphate + UDP-glucose (R00289, EC 2.7.7.9). Catalysed by UTP---glucose-1-phosphate uridylyltransferase: ETSB_0659.

[GDP-Man biosynthesis, Fru-6P => GDP-Man (module M01000, complete in this genome)]
Step 1: D-Fructose 6-phosphate <=> D-Mannose 6-phosphate. D-Mannose 6-phosphate <=> D-Fructose 6-phosphate (R00772, EC 5.3.1.8). Catalysed by mannose-6-phosphate isomerase: manA1 (ETSB_0652), manA2 (ETSB_1183).
Step 2: D-Mannose 6-phosphate <=> D-Mannose 1-phosphate (R01818, EC 5.4.2.8). Catalysed by mannose-1-phosphate guanylyltransferase / phosphomannomutase: ETSB_1136.
Step 3: D-Mannose 1-phosphate <=> GDP-mannose. GTP + D-Mannose 1-phosphate <=> Diphosphate + GDP-mannose (R00885, EC 2.7.7.13). Catalysed by mannose-1-phosphate guanylyltransferase: ETSB_0659; mannose-1-phosphate guanylyltransferase: manC (ETSB_0800); mannose-1-phosphate guanylyltransferase / phosphomannomutase: ETSB_1136.

[UDP-GlcA/GalA biosynthesis, UDP-Glc => UDP-GlcA => UDP-GalA (module M00999, complete in this genome)]
Step 1: UDP-glucose => UDP-glucuronate. UDP-glucose + H2O + 2 NAD+ <=> UDP-glucuronate + 2 NADH + 2 H+ (R00286, EC 1.1.1.22). Catalysed by UDPglucose 6-dehydrogenase: ugd (ETSB_0692).
Step 2: UDP-glucuronate <=> UDP-D-galacturonate (R01385, EC 5.1.3.6). Catalysed by UDP-glucuronate 4-epimerase: ETSB_0365.

[Further reactions]
  1,6-Anhydro-N-acetyl-beta-muramate => N-Acetylmuramic acid 6-phosphate. ATP + 1,6-Anhydro-N-acetyl-beta-muramate + H2O <=> ADP + N-Acetylmuramic acid 6-phosphate (R12755, EC 2.7.1.170). Catalysed by anhydro-N-acetylmuramic acid kinase: anmK (ETSB_0606).
  UDP-glucuronate => UDP-D-xylose. UDP-glucuronate <=> UDP-D-xylose + CO2 (R01384, EC 4.1.1.35). Catalysed by UDP-glucuronate decarboxylase: rfbB (ETSB_0691).
  UDP-glucose <=> UDP-alpha-D-galactose (R00291, EC 5.1.3.2). Catalysed by UDP-glucose 4-epimerase: galE (ETSB_1700).
  D-Glucosamine 6-phosphate => D-Fructose 6-phosphate. D-Glucosamine 6-phosphate + H2O <=> D-Fructose 6-phosphate + Ammonia (R00765, EC 3.5.99.6). Catalysed by glucosamine-6-phosphate deaminase: nagB (ETSB_1507).
  UDP-N-acetyl-alpha-D-glucosamine <=> UDP-N-acetyl-D-mannosamine (R00420, EC 5.1.3.14). Catalysed by UDP-N-acetylglucosamine 2-epimerase (non-hydrolysing): wecB (ETSB_0274).
  N-Acetyl-D-mannosamine 6-phosphate <=> N-Acetyl-D-glucosamine 6-phosphate. N-Acetyl-D-glucosamine 6-phosphate <=> N-Acetyl-D-mannosamine 6-phosphate (R02087, EC 5.1.3.9). Catalysed by N-acylglucosamine-6-phosphate 2-epimerase: ETSB_1328.
  N-Acetyl-D-glucosamine 6-phosphate => D-Glucosamine 6-phosphate. N-Acetyl-D-glucosamine 6-phosphate + H2O <=> D-Glucosamine 6-phosphate + Acetate (R02059, EC 3.5.1.25). Catalysed by N-acetylglucosamine-6-phosphate deacetylase: ETSB_0979.
  N-Acetylmuramic acid 6-phosphate <=> N-Acetyl-D-glucosamine 6-phosphate. (R)-Lactate + N-Acetyl-D-glucosamine 6-phosphate <=> N-Acetylmuramic acid 6-phosphate + H2O (R08555, EC 4.2.1.126). Catalysed by N-acetylmuramic acid 6-phosphate etherase: murQ (ETSB_1553).
  alpha-D-Glucose 6-phosphate <=> beta-D-Fructose 6-phosphate (R02740, EC 5.3.1.9). Catalysed by glucose-6-phosphate isomerase: pgi (ETSB_0989).
  alpha-D-Glucose 6-phosphate <=> D-Fructose 6-phosphate (R13199, EC 5.3.1.9). Catalysed by glucose-6-phosphate isomerase: pgi.
  D-Glucose 1-phosphate <=> ADP-glucose. ATP + D-Glucose 1-phosphate <=> Diphosphate + ADP-glucose (R00948, EC 2.7.7.27). Catalysed by glucose-1-phosphate adenylyltransferase: glgC (ETSB_0187).
  UDP-glucose => UDP-6-sulfoquinovose. UDP-glucose + Sulfite <=> UDP-6-sulfoquinovose + H2O (R05775, EC 3.13.1.1). Catalysed by UDP-sulfoquinovose synthase: sqdB (ETSB_1310).
  GDP-L-fucose <=> GDP-4-dehydro-6-deoxy-D-mannose. GDP-L-fucose + NADP+ <=> GDP-4-dehydro-6-deoxy-D-mannose + NADPH + H+ (R05692, EC 1.1.1.271). Catalysed by GDP-L-fucose synthase: ETSB_0823.

[Modules complete in this genome]
  UDP-Glc biosynthesis, Glc => UDP-Glc (M00549)
  UDP-GlcNAc biosynthesis, prokaryotes, Fru-6P => UDP-GlcNAc (M00909)
  UDP-MurNAc biosynthesis, Fru-6P => UDP-MurNAc (M00995)
  UDP-GlcA/GalA biosynthesis, UDP-Glc => UDP-GlcA => UDP-GalA (M00999)
  GDP-Man biosynthesis, Fru-6P => GDP-Man (M01000)
